Model Exported from COBRA Toolbox (hongzhonglu/yeast_GEM_multi_omics_analysis), a genome-scale metabolic model of Saccharomyces cerevisiae S288C: subsystems with one or two reactions

1. carnitine O-acetyltransferase
   (R)-carnitine + acetyl-CoA → CoA + O-acetylcarnitine  (cytoplasm)
   Genes: CAT2 [YML042W]
2. carnitine O-acetyltransferase
   CoA + O-acetylcarnitine → (R)-carnitine + acetyl-CoA  (cytoplasm)
   Genes: CAT2 [YML042W]
Subsystem: Carnitine metabolism

1. methylglyoxal synthase
   dihydroxyacetone phosphate → methylglyoxal + phosphate  (cytoplasm)
Subsystem: Propanoate metabolism

1. superoxide:superoxide oxidoreductase
   2 H+ + 2 superoxide → hydrogen peroxide + oxygen  (cytoplasm)
   Genes: SOD2 [YHR008C]
   Note: added after new annotation (PR #142) | rxnDirection curated (PR #227)
2. superoxide:superoxide oxidoreductase
   2 H+ + 2 superoxide → hydrogen peroxide + oxygen  (cytoplasm)
   Genes: SOD1 [YJR104C]
   Note: added after new annotation (PR #142) | rxnDirection curated (PR #227)
Subsystem: Superoxide metabolism

1. Zinc transporter YKE4
   Zn(2+) (s_4026) ⇌ Zn(2+) (s_4027)  (cytoplasm)
   Genes: ZRC1 [YMR243C] or COT1 [YOR316C]
   Note: added after new annotation (PR #142)
Subsystem: Transport [m, v]

1. Benzil reductase ((S)-benzoin forming) IRC24 (EC 1.1.1.320) (Increased recombination centers protein 24)
   NADP(+) + (S)-benzoin ⇌ H+ + NADPH + benzil  (cytoplasm)
   Genes: IRC24 [YIR036C]
   Note: added after new annotation (PR #142)
Subsystem: Other

1. 8-oxo-dGTP diphosphohydrolase
   H2O + 8-oxo-dGTP → diphosphate + H+ + 8-oxo-dGMP  (cytoplasm)
   Genes: PCD1 [YLR151C]
   Note: added after new annotation (PR #142) | model.S(608,3642) curated (PR #222) | rxnDirection curated (PR #227)
Subsystem: DNA repair

1. octanoyl-[acp]:protein N6-octanoyltransferase
   octanoyl-ACP + Apoprotein ⇌ ACP1 + Protein N6-(octanoyl)lysine  (cytoplasm)
   Genes: LIP2 [YLR239C]
   Note: added after new annotation (PR #142)
2. lipoyl-[acp]:protein N6-lipoyltransferase
   Apoprotein + Lipoyl-[acp] ⇌ ACP1 + Protein N6-(lipoyl)lysine  (cytoplasm)
   Genes: LIP2 [YLR239C]
   Note: added after new annotation (PR #142)
Subsystem: Lipoic acid metabolism

1. alkaline phosphatase
   H2O + cysteamine S-phosphate → phosphate + cysteamine  (cytoplasm)
2. Cysteamine:oxygen oxidoreductase
   oxygen + cysteamine → H+ + hypotaurine  (cytoplasm)
Subsystem: Taurine and hypotaurine metabolism